SNARE interactions in vesicular transport - Cryptococcus deneoformans B-3501A
KEGG pathway cnb04130
Organism: Cryptococcus deneoformans B-3501A (Eukaryotes > Fungi > Basidiomycetes > Tremellomycetes)
Projected from a reference pathway through KEGG orthologs, so not all of it need apply to this organism.
Class: Genetic Information Processing > Folding, sorting and degradation

[Interactions and regulation (reference wiring, genes placed by orthology)]
* Key: -> activation, -| inhibition, => induced expression, =| repressed expression, --- binding, -+- dissociation, ..> indirect effect, -/- lost interaction, ... state change.
* CNBI3260 [VAMP4] -> CNBL2600 [STX1B_2_3]
* CNBI3260 [VAMP4] -> the complex of CNBI0290 [STX16] + CNBG2060 [VTI1]
* CNBK2530 [YKT6] -> the complex of CNBG2060 [VTI1] + CNBH3900 [STX8]/CNBK1900 [VAM7]
* CNBD3200 [SEC22] -> the complex of CNBE4000 [SEC20] + CNBF3000 [STX18]

[Genes]
* CNBL2600: hypothetical protein [K08486]
* CNBI0290: hypothetical protein [K08489]
* CNBJ0100: hypothetical protein [K08490]
* CNBF3000: hypothetical protein [K08492]
* CNBG2060: hypothetical protein [K08493]
* CNBG1880: hypothetical protein [K08495]
* CNBA2840: hypothetical protein [K08496]
* CNBE4000: hypothetical protein [K08497]
* CNBH3900: hypothetical protein [K08501]
* CNBK1900: hypothetical protein [K08502]
* CNBI3260: hypothetical protein [K08513]
* CNBA1990: hypothetical protein [K08515]
* CNBK2530: hypothetical protein [K08516]
* CNBD3200: hypothetical protein [K08517]
